# Sulfur cycle - Agrobacterium sp. 13-2099-1-2
KEGG pathway agrz01320
Organism: Agrobacterium sp. 13-2099-1-2 (Prokaryotes > Bacteria > Alphaproteobacteria > Agrobacterium)
Projected from a reference pathway through KEGG orthologs, so not all of it need apply to this organism.
Class: Pathway map

Assimilatory sulfate reduction, sulfate => H2S (module M00176, partly present):
(1) Sulfate => Adenylyl sulfate. ATP + Sulfate <=> Diphosphate + Adenylyl sulfate (R00529, EC 2.7.7.4). Catalysed by sulfate adenylyltransferase subunit 1: cysN (A6U84_02195); sulfate adenylyltransferase subunit 2: cysD (A6U84_02200).
(2) Adenylyl sulfate => 3'-Phosphoadenylyl sulfate. Reaction R00509. No gene is listed for this step.
(3) 3'-Phosphoadenylyl sulfate => Sulfite. Thioredoxin + 3'-Phosphoadenylyl sulfate <=> Thioredoxin disulfide + Sulfite + Adenosine 3',5'-bisphosphate (R02021, EC 1.8.4.8). Catalysed by phosphoadenosine phosphosulfate reductase: A6U84_02205.
(4) Sulfite => Hydrogen sulfide. Hydrogen sulfide + 3 NADP+ + 3 H2O <=> Sulfite + 3 NADPH + 3 H+ (R00858, EC 1.8.1.2). Catalysed by sulfite reductase (NADPH) flavoprotein alpha-component: A6U84_12685; sulfite reductase (NADPH) hemoprotein beta-component: A6U84_05265.

Further reactions:
  Hydrogen sulfide => L-Cysteine. O-Acetyl-L-serine + Hydrogen sulfide <=> L-Cysteine + Acetate (R00897, EC 2.5.1.47). Catalysed by cysteine synthase: A6U84_04250, cysK (A6U84_13470).

Modules complete in this genome:
  Cysteine biosynthesis, serine => cysteine (M00021)
